# Cardiolipin Biosynthesis CL(18:0/20:3(11Z,14Z,17Z)/18:1(9Z)/18:1(9Z)) (SMP0331790)

Organism: Mus musculus
Category: Metabolite Pathway / Metabolic

## Description
Cardiolipin (CL) is an important component of the inner mitochondrial membrane where it constitutes about 20% of the total lipid composition. It is essential for the optimal function of numerous enzymes that are involved in mitochondrial energy metabolism (Wikipedia). Cardiolipin biosynthesis occurs mainly in the mitochondria, but there also exists an alternative synthesis route for CDP-diacylglycerol that takes place in the endoplasmic reticulum. This second route may supplement this pathway. All membrane-localized enzymes are coloured dark green in the image. First, dihydroxyacetone phosphate (or glycerone phosphate) from glycolysis is used by the cytosolic enzyme glycerol-3-phosphate dehydrogenase [NAD(+)] to synthesize sn-glycerol 3-phosphate. Second, the mitochondrial outer membrane enzyme glycerol-3-phosphate acyltransferase esterifies an acyl-group to the sn-1 position of sn-glycerol 3-phosphate to form 1-acyl-sn-glycerol 3-phosphate (lysophosphatidic acid or LPA). Third, the enzyme 1-acyl-sn-glycerol-3-phosphate acyltransferase converts LPA into phosphatidic acid (PA or 1,2-diacyl-sn-glycerol 3-phosphate) by esterifying an acyl-group to the sn-2 position of the glycerol backbone. PA is then transferred to the inner mitochondrial membrane to continue cardiolipin synthesis. Fourth, magnesium-dependent phosphatidate cytidylyltransferase catalyzes the conversion of PA into CDP-diacylglycerol. Fifth, CDP-diacylglycerol--glycerol-3-phosphate 3-phosphatidyltransferase synthesizes phosphatidylglycerophosphate (PGP). Sixth, phosphatidylglycerophosphatase and protein-tyrosine phosphatase dephosphorylates PGP to form phosphatidylglycerol (PG). Last, cardiolipin synthase catalyzes the synthesis of cardiolipin by transferring a phosphatidyl group from a second CDP-diacylglycerol to PG. It requires a divalent metal cation cofactor.

## References
PMID 3027100, PMID 3755721, PMID 3015943, PMID 1721057, PMID 16682971, PMID 16141072